One subsystem of AGORA2 Ralstonia pickettii 12D, a genome-scale metabolic model of Ralstonia pickettii 12D, version 2.01: 181 reactions and 24 genes (part 2 of 2).

reaction | equation | compartment | EC | gene rule | PMID
anteisoheptadecanoyl-CDPdiacylglycerol-serine O-phosphatidyltransferase | CDP-1,2-dianteisoheptadecanoylglycerol (14-methyl-hexadecanoyl, anteiso-C17) + L-serine => CMP + H+ + Phosphatidylserine (14-methyl-hexadecanoyl, anteiso-C17) | cytosol | 2.7.8.8 | RPIC12D_RS09575 | -
anteisoheptadecanoyl-phosphatidylserine decarboxylase | H+ + Phosphatidylserine (14-methyl-hexadecanoyl, anteiso-C17) => CO2 + Phosphatidylethanolamine (14-methyl-hexadecanoyl, anteiso-C17) | cytosol | 4.1.1.65 | RPIC12D_RS09580 | -
isotetradecanoyl-glycerol-3-phosphate O-acyltransferase | Glycerol 3-phosphate + H+ + fa1coa,Iso-C14:0 CoA Isotetradecanoyl-CoA => 1-isotetradecanoyl-sn-glycerol 3-phosphate (12-methyl-tridecanoyl, iso-C14) + CoA | cytosol | 2.3.1.15 | RPIC12D_RS04895 and RPIC12D_RS12105 | -
isotetradecanoyl-1-acylglycerol-3-phosphate O-acyltransferase | 1-isotetradecanoyl-sn-glycerol 3-phosphate (12-methyl-tridecanoyl, iso-C14) + fa1coa,Iso-C14:0 CoA Isotetradecanoyl-CoA => CoA + H+ + 1,2-diisotetradecanoyl-sn-glycerol 3-phosphate (12-methyl-tridecanoyl, iso-C14) | cytosol | 2.3.1.51 | RPIC12D_RS02055 or RPIC12D_RS02850 | -
isotetradecanoyl-phosphatidate cytidylyltransferase | CTP + H+ + 1,2-diisotetradecanoyl-sn-glycerol 3-phosphate (12-methyl-tridecanoyl, iso-C14) => CDP-1,2-diisotetradecanoylglycerol (12-methyl-tridecanoyl, iso-C14) + Diphosphate | cytosol | 2.7.7.41 | RPIC12D_RS06765 | -
isotetradecanoyl-CDPdiacylglycerolsn-glycerol-3-phosphate 3-phosphatidyltransferase | CDP-1,2-diisotetradecanoylglycerol (12-methyl-tridecanoyl, iso-C14) + Glycerol 3-phosphate => CMP + H+ + Phosphatidylglycerophosphate (12-methyltridecanoyl, iso-C14) | cytosol | 2.7.8.5 | RPIC12D_RS05010 | -
isotetradecanoyl-Phosphatidylglycerophosphate phosphohydrolase | H2O + Phosphatidylglycerophosphate (12-methyltridecanoyl, iso-C14) => Phosphatidylglycerol (12-methyltridecanoyl, iso-C14) + phosphate | cytosol | 3.1.3.27 | RPIC12D_RS13045 | -
isotetradecanoyl-CDPdiacylglycerol-serine O-phosphatidyltransferase | CDP-1,2-diisotetradecanoylglycerol (12-methyl-tridecanoyl, iso-C14) + L-serine => CMP + H+ + Phosphatidylserine (12-methyl-tridecanoyl, iso-C14) | cytosol | 2.7.8.8 | RPIC12D_RS09575 | -
isotetradecanoyl-phosphatidylserine decarboxylase | H+ + Phosphatidylserine (12-methyl-tridecanoyl, iso-C14) => CO2 + Phosphatidylethanolamine (12-methyl-tridecanoyl, iso-C14) | cytosol | 4.1.1.65 | RPIC12D_RS09580 | -
isopentadecanoyl-glycerol-3-phosphate O-acyltransferase | Glycerol 3-phosphate + H+ + fa3coa,Iso-C15:0 CoA Isopentadecanoyl-CoA => 1-isopentadecanoyl-sn-glycerol 3-phosphate (13-methyl-tetradecanoyl, iso-C15) + CoA | cytosol | 2.3.1.15 | RPIC12D_RS12105 and RPIC12D_RS04895 | -
isopentadecanoyl-1-acylglycerol-3-phosphate O-acyltransferase | 1-isopentadecanoyl-sn-glycerol 3-phosphate (13-methyl-tetradecanoyl, iso-C15) + fa3coa,Iso-C15:0 CoA Isopentadecanoyl-CoA => CoA + H+ + 1,2-diisopentadecanoyl-sn-glycerol 3-phosphate (13-methyl-tetradecanoyl, iso-C15) | cytosol | 2.3.1.51 | RPIC12D_RS02055 or RPIC12D_RS02850 | -
isopentadecanoyl-phosphatidate cytidylyltransferase | CTP + H+ + 1,2-diisopentadecanoyl-sn-glycerol 3-phosphate (13-methyl-tetradecanoyl, iso-C15) => CDP-1,2-diisopentadecanoylglycerol (13-methyl-tetradecanoyl, iso-C15) + Diphosphate | cytosol | 2.7.7.41 | RPIC12D_RS06765 | -
isopentadecanoyl-CDPdiacylglycerolsn-glycerol-3-phosphate 3-phosphatidyltransferase | CDP-1,2-diisopentadecanoylglycerol (13-methyl-tetradecanoyl, iso-C15) + Glycerol 3-phosphate => CMP + H+ + Phosphatidylglycerophosphate (13-methyltetradecanoyl, iso-C15) | cytosol | 2.7.8.5 | RPIC12D_RS05010 | -
isopentadecanoyl-Phosphatidylglycerophosphate phosphohydrolase | H2O + Phosphatidylglycerophosphate (13-methyltetradecanoyl, iso-C15) => Phosphatidylglycerol (13-methyltetradecanoyl, iso-C15) + phosphate | cytosol | 3.1.3.27 | RPIC12D_RS13045 | -
isopentadecanoyl-CDPdiacylglycerol-serine O-phosphatidyltransferase | CDP-1,2-diisopentadecanoylglycerol (13-methyl-tetradecanoyl, iso-C15) + L-serine => CMP + H+ + Phosphatidylserine (13-methyl-tetradecanoyl, iso-C15) | cytosol | 2.7.8.8 | RPIC12D_RS09575 | -
isopentadecanoyl-phosphatidylserine decarboxylase | H+ + Phosphatidylserine (13-methyl-tetradecanoyl, iso-C15) => CO2 + Phosphatidylethanolamine (13-methyl-tetradecanoyl, iso-C15) | cytosol | 4.1.1.65 | RPIC12D_RS09580 | -
isohexadecanoyl-glycerol-3-phosphate O-acyltransferase | Glycerol 3-phosphate + H+ + fa6coa,Iso-C16:0 CoA Isohexadecanoyl-CoA => 1-isohexadecanoyl-sn-glycerol 3-phosphate (14-methyl-pentadecanoyl, iso-C16) + CoA | cytosol | 2.3.1.15 | RPIC12D_RS12105 and RPIC12D_RS04895 | -
isohexadecanoyl-1-acylglycerol-3-phosphate O-acyltransferase | 1-isohexadecanoyl-sn-glycerol 3-phosphate (14-methyl-pentadecanoyl, iso-C16) + fa6coa,Iso-C16:0 CoA Isohexadecanoyl-CoA => CoA + H+ + 1,2-diisohexadecanoyl-sn-glycerol 3-phosphate (14-methyl-pentadecanoyl, iso-C16) | cytosol | 2.3.1.51 | RPIC12D_RS02850 or RPIC12D_RS02055 | -
isohexadecanoyl-phosphatidate cytidylyltransferase | CTP + H+ + 1,2-diisohexadecanoyl-sn-glycerol 3-phosphate (14-methyl-pentadecanoyl, iso-C16) => CDP-1,2-diisohexadecanoylglycerol (14-methyl-pentadecanoyl, iso-C16) + Diphosphate | cytosol | 2.7.7.41 | RPIC12D_RS06765 | -
isohexadecanoyl-CDPdiacylglycerolsn-glycerol-3-phosphate 3-phosphatidyltransferase | CDP-1,2-diisohexadecanoylglycerol (14-methyl-pentadecanoyl, iso-C16) + Glycerol 3-phosphate => CMP + H+ + Phosphatidylglycerophosphate (14-methylpentadecanoyl, iso-C16) | cytosol | 2.7.8.5 | RPIC12D_RS05010 | -
isohexadecanoyl-Phosphatidylglycerophosphate phosphohydrolase | H2O + Phosphatidylglycerophosphate (14-methylpentadecanoyl, iso-C16) => Phosphatidylglycerol (14-methylpentadecanoyl, iso-C16) + phosphate | cytosol | 3.1.3.27 | RPIC12D_RS13045 | -
isohexadecanoyl-CDPdiacylglycerol-serine O-phosphatidyltransferase | CDP-1,2-diisohexadecanoylglycerol (14-methyl-pentadecanoyl, iso-C16) + L-serine => CMP + H+ + Phosphatidylserine (14-methyl-pentadecanoyl, iso-C16) | cytosol | 2.7.8.8 | RPIC12D_RS09575 | -
isohexadecanoyl-phosphatidylserine decarboxylase | H+ + Phosphatidylserine (14-methyl-pentadecanoyl, iso-C16) => CO2 + Phosphatidylethanolamine (14-methyl-pentadecanoyl, iso-C16) | cytosol | 4.1.1.65 | RPIC12D_RS09580 | -
isoheptadecanoyl-glycerol-3-phosphate O-acyltransferase | Glycerol 3-phosphate + fa11coa, Iso-C17:0 CoA Isoheptadecanoyl-CoA => 1-isoheptadecanoyl-sn-glycerol 3-phosphate (15-methyl-hexadecanoyl, iso-C17) + CoA | cytosol | 2.3.1.15 | RPIC12D_RS04895 and RPIC12D_RS12105 | -
isoheptadecanoyl-1-acylglycerol-3-phosphate O-acyltransferase | 1-isoheptadecanoyl-sn-glycerol 3-phosphate (15-methyl-hexadecanoyl, iso-C17) + fa11coa, Iso-C17:0 CoA Isoheptadecanoyl-CoA => CoA + 1,2-diisoheptadecanoyl-sn-glycerol 3-phosphate (15-methyl-hexadecanoyl, iso-C17) | cytosol | 2.3.1.51 | RPIC12D_RS02850 or RPIC12D_RS02055 | -
isoheptadecanoyl-phosphatidate cytidylyltransferase | CTP + H+ + 1,2-diisoheptadecanoyl-sn-glycerol 3-phosphate (15-methyl-hexadecanoyl, iso-C17) => CDP-1,2-diisoheptadecanoylglycerol (15-methyl-hexadecanoyl, iso-C17) + Diphosphate | cytosol | 2.7.7.41 | RPIC12D_RS06765 | -
isoheptadecanoyl-CDPdiacylglycerolsn-glycerol-3-phosphate 3-phosphatidyltransferase | CDP-1,2-diisoheptadecanoylglycerol (15-methyl-hexadecanoyl, iso-C17) + Glycerol 3-phosphate => CMP + H+ + Phosphatidylglycerophosphate (15-methyl-hexadecanoyl, iso-C17) | cytosol | 2.7.8.5 | RPIC12D_RS05010 | -
isoheptadecanoyl-Phosphatidylglycerophosphate phosphohydrolase | H2O + Phosphatidylglycerophosphate (15-methyl-hexadecanoyl, iso-C17) => Phosphatidylglycerol (15-methyl-hexadecanoyl, iso-C17) + phosphate | cytosol | 3.1.3.27 | RPIC12D_RS13045 | -
isoheptadecanoyl-CDPdiacylglycerol-serine O-phosphatidyltransferase | CDP-1,2-diisoheptadecanoylglycerol (15-methyl-hexadecanoyl, iso-C17) + L-serine => CMP + H+ + Phosphatidylserine (15-methyl-hexadecanoyl, iso-C17) | cytosol | 2.7.8.8 | RPIC12D_RS09575 | -
isoheptadecanoyl-phosphatidylserine decarboxylase | H+ + Phosphatidylserine (15-methyl-hexadecanoyl, iso-C17) => CO2 + Phosphatidylethanolamine (15-methyl-hexadecanoyl, iso-C17) | cytosol | 4.1.1.65 | RPIC12D_RS09580 | -
Glycerol-3-Phosphate Dehydrogenase (NAD) | Glycerol 3-phosphate + NAD+ <=> Dihydroxyacetone phosphate + H+ + NADH | cytosol | 1.1.1.94 | RPIC12D_RS01150 | -
Alkaline Phosphatase | Dihydroxyacetone phosphate + H2O => glycerone + phosphate | cytosol | 3.1.3.1 | RPIC12D_RS16695 or RPIC12D_RS16700 | -
glycerol-3-phosphate dehydrogenase (NADP) | Glycerol 3-phosphate + NADP+ => Dihydroxyacetone phosphate + H+ + NADPH | cytosol | 1.1.1.94 | RPIC12D_RS01150 | -
glycerol-3-phosphate dehydrogenase (ubiquinone-8) | Glycerol 3-phosphate + Ubiquinone-8 => Dihydroxyacetone phosphate + Ubiquinol-8 | cytosol | 1.1.99.5 | RPIC12D_RS14955 | -
glycerol-3-phosphate dehydrogenase (menaquinone-8) | Glycerol 3-phosphate + Menaquinone 8 => Dihydroxyacetone phosphate + Menaquinol 8 | cytosol | 1.1.99.5 | RPIC12D_RS14955 | -
glycerol-3-phosphate dehydrogenase (demethylmenaquinone-8) | 2-Demethylmenaquinone 8 + Glycerol 3-phosphate => 2-Demethylmenaquinol 8 + Dihydroxyacetone phosphate | cytosol | 1.1.99.5 | RPIC12D_RS14955 | -
glycerol 3 phosphate dehydrogenase FAD irreversible | FAD + Glycerol 3-phosphate => Dihydroxyacetone phosphate + FADH2 | cytosol | - | RPIC12D_RS14955 | -
Phosphatidylserine syntase (n-C14:0) | CDP-1,2-ditetradecanoylglycerol + L-serine => CMP + H+ + phosphatidylserine (ditetradecanoyl, n-C14:0) | cytosol | 2.7.8.8 | RPIC12D_RS09575 | -
Phosphatidylserine decarboxylase (n-C14:0) | H+ + phosphatidylserine (ditetradecanoyl, n-C14:0) => CO2 + phosphatidylethanolamine (ditetradecanoyl, n-C14:0) | cytosol | 4.1.1.65 | RPIC12D_RS09580 | -
diacylglycerol kinase (n-C12:0) | 1,2-Diacyl-sn-glycerol (didodecanoyl, n-C12:0) + ATP => ADP + H+ + 1,2-didodecanoyl-sn-glycerol 3-phosphate | cytosol | 2.7.1.107 | RPIC12D_RS09635 | -
diacylglycerol kinase (n-C14:0) | 1,2-Diacyl-sn-glycerol (ditetradecanoyl, n-C14:0) + ATP => ADP + H+ + 1,2-ditetradecanoyl-sn-glycerol 3-phosphate | cytosol | 2.7.1.107 | RPIC12D_RS09635 | -
diacylglycerol kinase (n-C14:1) | 1,2-Diacyl-sn-glycerol (ditetradec-7-enoyl, n-C14:1) + ATP => ADP + H+ + 1,2-ditetradec-7-enoyl-sn-glycerol 3-phosphate | cytosol | 2.7.1.107 | RPIC12D_RS09635 | -
diacylglycerol kinase (n-C16:0) | 1,2-Diacyl-sn-glycerol (dihexadecanoyl, n-C16:0) + ATP => ADP + H+ + 1,2-dihexadecanoyl-sn-glycerol 3-phosphate | cytosol | 2.7.1.107 | RPIC12D_RS09635 | -
diacylglycerol kinase (n-C16:1) | 1,2-Diacyl-sn-glycerol (dihexadec-9-enoyl, n-C16:1) + ATP => ADP + H+ + 1,2-dihexadec-9-enoyl-sn-glycerol 3-phosphate | cytosol | 2.7.1.107 | RPIC12D_RS09635 | -
diacylglycerol kinase (n-C18:0) | 1,2-Diacyl-sn-glycerol (dioctadecanoyl, n-C18:0) + ATP => ADP + H+ + 1,2-dioctadecanoyl-sn-glycerol 3-phosphate | cytosol | 2.7.1.107 | RPIC12D_RS09635 | -
diacylglycerol kinase (n-C18:1) | 1,2-Diacyl-sn-glycerol (dioctadec-11-enoyl, n-C18:1) + ATP => ADP + H+ + 1,2-dioctadec-11-enoyl-sn-glycerol 3-phosphate | cytosol | 2.7.1.107 | RPIC12D_RS09635 | -
Glycerophosphodiester Phosphodiesterase (Glycerophosphocholine) | sn-Glycero-3-phosphocholine + H2O => Choline + Glycerol 3-phosphate + H+ | cytosol | 3.1.4.2, 3.1.4.46 | RPIC12D_RS01955 or RPIC12D_RS05980 | -
anteisoheptadecanoyl-Diacylglycerol kinase | 1,2-Dianteisoheptadecanoyl-sn-glycerol + ATP => ADP + H+ + 1,2-dianteisoheptadecanoyl-sn-glycerol 3-phosphate (14-methyl-hexadecanoyl, anteiso-C17) | cytosol | 2.7.1.107 | RPIC12D_RS09635 | -
anteisopentadecanoyl-Diacylglycerol kinase | 1,2-Dianteisopentadecanoyl-sn-glycerol + ATP => ADP + H+ + 1,2-dianteisopentadecanoyl-sn-glycerol 3-phosphate (12-methyl-tetradecanoyl, anteiso-C15) | cytosol | 2.7.1.107 | RPIC12D_RS09635 | -
isoheptadecanoyl-Diacylglycerol kinase | 1,2-Diisoheptadecanoyl-sn-glycerol + ATP => ADP + H+ + 1,2-diisoheptadecanoyl-sn-glycerol 3-phosphate (15-methyl-hexadecanoyl, iso-C17) | cytosol | 2.7.1.107 | RPIC12D_RS09635 | -
isohexadecanoyl-Diacylglycerol kinase | 1,2-Diisohexadecanoyl-sn-glycerol + ATP => ADP + H+ + 1,2-diisohexadecanoyl-sn-glycerol 3-phosphate (14-methyl-pentadecanoyl, iso-C16) | cytosol | 2.7.1.107 | RPIC12D_RS09635 | -
isopentadecanoyl-Diacylglycerol kinase | 1,2-Diisopentadecanoyl-sn-glycerol + ATP => ADP + H+ + 1,2-diisopentadecanoyl-sn-glycerol 3-phosphate (13-methyl-tetradecanoyl, iso-C15) | cytosol | 2.7.1.107 | RPIC12D_RS09635 | -
isotetradecanoyl-Diacylglycerol kinase | 1,2-Diisotetradecanoyl-sn-glycerol + ATP => ADP + H+ + 1,2-diisotetradecanoyl-sn-glycerol 3-phosphate (12-methyl-tridecanoyl, iso-C14) | cytosol | 2.7.1.107 | RPIC12D_RS09635 | -
Lysophospholipase L1 (2-acylglycerophosphoethanolamine, n-C12:0) | 1-Acyl-sn-glycero-3-phosphoethanolamine (n-C12:0) + H2O => laurate + sn-Glycero-3-phosphoethanolamine + H+ | cytosol | 3.1.1.5 | RPIC12D_RS16120 | -
Glycerophosphodiester phosphodiesterase (Glycerophosphoethanolamine) | sn-Glycero-3-phosphoethanolamine + H2O => Ethanolamine + Glycerol 3-phosphate + H+ | cytosol | 3.1.4.46 | RPIC12D_RS05980 or RPIC12D_RS01955 | -
Lysophospholipase L1 (2-acylglycerophosphoethanolamine, n-C14:0) | 1-Acyl-sn-glycero-3-phosphoethanolamine (n-C14:0) + H2O => sn-Glycero-3-phosphoethanolamine + H+ + tetradecanoate (n-C14:0) | cytosol | 3.1.1.5 | RPIC12D_RS16120 | -
Lysophospholipase L1 (2-acylglycerophosphoethanolamine, n-C14:1) | 1-Acyl-sn-glycero-3-phosphoethanolamine (n-C14:1) + H2O => sn-Glycero-3-phosphoethanolamine + H+ + tetradecenoate (n-C14:1) | cytosol | 3.1.1.5 | RPIC12D_RS16120 | -
Lysophospholipase L1 (2-acylglycerophosphoethanolamine, n-C16:0) | 1-Acyl-sn-glycero-3-phosphoethanolamine (n-C16:0) + H2O => sn-Glycero-3-phosphoethanolamine + H+ + Hexadecanoate (n-C16:0) | cytosol | 3.1.1.5 | RPIC12D_RS16120 | -
Lysophospholipase L1 (2-acylglycerophosphoethanolamine, n-C16:1) | 1-Acyl-sn-glycero-3-phosphoethanolamine (n-C16:1) + H2O => sn-Glycero-3-phosphoethanolamine + H+ + Hexadecenoate (n-C16:1) | cytosol | 3.1.1.5 | RPIC12D_RS16120 | -
Lysophospholipase L1 (2-acylglycerophosphoethanolamine, n-C18:0) | 1-Acyl-sn-glycero-3-phosphoethanolamine (n-C18:0) + H2O => sn-Glycero-3-phosphoethanolamine + H+ + octadecanoate (n-C18:0) | cytosol | 3.1.1.5 | RPIC12D_RS16120 | -
Lysophospholipase L1 (2-acylglycerophosphoethanolamine, n-C18:1) | 1-Acyl-sn-glycero-3-phosphoethanolamine (n-C18:1) + H2O => sn-Glycero-3-phosphoethanolamine + H+ + octadecenoate (n-C18:1) | cytosol | 3.1.1.5 | RPIC12D_RS16120 | -
Lysophospholipase L1 (2-acylglycerophosphoglycerol, n-C12:0) | 1-Acyl-sn-glycero-3-phosphoglycerol (n-C12:0) + H2O => laurate + Glycerophosphoglycerol + H+ | cytosol | 3.1.1.5 | RPIC12D_RS16120 | -
Glycerophosphodiester phosphodiesterase (Glycerophosphoglycerol) | Glycerophosphoglycerol + H2O => Glycerol 3-phosphate + Glycerol + H+ | cytosol | 3.1.4.46 | RPIC12D_RS05980 or RPIC12D_RS01955 | -
Lysophospholipase L1 (2-acylglycerophosphoglycerol, n-C14:0) | 1-Acyl-sn-glycero-3-phosphoglycerol (n-C14:0) + H2O => Glycerophosphoglycerol + H+ + tetradecanoate (n-C14:0) | cytosol | 3.1.1.5 | RPIC12D_RS16120 | -
Lysophospholipase L1 (2-acylglycerophosphoglycerol, n-C14:1) | 1-Acyl-sn-glycero-3-phosphoglycerol (n-C14:1) + H2O => Glycerophosphoglycerol + H+ + tetradecenoate (n-C14:1) | cytosol | 3.1.1.5 | RPIC12D_RS16120 | -
Lysophospholipase L1 (2-acylglycerophosphoglycerol, n-C16:0) | 1-Acyl-sn-glycero-3-phosphoglycerol (n-C16:0) + H2O => Glycerophosphoglycerol + H+ + Hexadecanoate (n-C16:0) | cytosol | 3.1.1.5 | RPIC12D_RS16120 | -
Lysophospholipase L1 (2-acylglycerophosphoglycerol, n-C16:1) | 1-Acyl-sn-glycero-3-phosphoglycerol (n-C16:1) + H2O => Glycerophosphoglycerol + H+ + Hexadecenoate (n-C16:1) | cytosol | 3.1.1.5 | RPIC12D_RS16120 | -
Lysophospholipase L1 (2-acylglycerophosphoglycerol, n-C18:0) | 1-Acyl-sn-glycero-3-phosphoglycerol (n-C18:0) + H2O => Glycerophosphoglycerol + H+ + octadecanoate (n-C18:0) | cytosol | 3.1.1.5 | RPIC12D_RS16120 | -
Lysophospholipase L1 (2-acylglycerophosphoglycerol, n-C18:1) | 1-Acyl-sn-glycero-3-phosphoglycerol (n-C18:1) + H2O => Glycerophosphoglycerol + H+ + octadecenoate (n-C18:1) | cytosol | 3.1.1.5 | RPIC12D_RS16120 | -
Lysophospholipase L2 (2-acylglycerophosphotidate, n-C12:0) | 2-dodecanoyl-sn-glycerol 3-phosphate + H2O => laurate + Glycerol 3-phosphate + 2 H+ | cytosol | 3.1.1.5 | RPIC12D_RS16120 | -
Lysophospholipase L2 (2-acylglycerophosphotidate, n-C14:0) | 2-tetradecanoyl-sn-glycerol 3-phosphate + H2O => Glycerol 3-phosphate + 2 H+ + tetradecanoate (n-C14:0) | cytosol | 3.1.1.5 | RPIC12D_RS16120 | -
Lysophospholipase L2 (2-acylglycerophosphotidate, n-C14:1) | 2-tetradec-7-enoyl-sn-glycerol 3-phosphate + H2O => Glycerol 3-phosphate + 2 H+ + tetradecenoate (n-C14:1) | cytosol | 3.1.1.5 | RPIC12D_RS16120 | -
Lysophospholipase L2 (2-acylglycerophosphotidate, n-C16:0) | 2-hexadecanoyl-sn-glycerol 3-phosphate + H2O => Glycerol 3-phosphate + 2 H+ + Hexadecanoate (n-C16:0) | cytosol | 3.1.1.5 | RPIC12D_RS16120 | -
Lysophospholipase L2 (2-acylglycerophosphotidate, n-C16:1) | 2-hexadec-9-enoyl-sn-glycerol 3-phosphate + H2O => Glycerol 3-phosphate + 2 H+ + Hexadecenoate (n-C16:1) | cytosol | 3.1.1.5 | RPIC12D_RS16120 | -
Lysophospholipase L2 (2-acylglycerophosphotidate, n-C18:0) | 2-octadecanoyl-sn-glycerol 3-phosphate + H2O => Glycerol 3-phosphate + 2 H+ + octadecanoate (n-C18:0) | cytosol | 3.1.1.5 | RPIC12D_RS16120 | -
Lysophospholipase L2 (2-acylglycerophosphotidate, n-C18:1) | 2-octadec-11-enoyl-sn-glycerol 3-phosphate + H2O => Glycerol 3-phosphate + 2 H+ + octadecenoate (n-C18:1) | cytosol | 3.1.1.5 | RPIC12D_RS16120 | -
Lysophospholipase L2 (2-acylglycerophosphoethanolamine, n-C12:0) | 2-Acyl-sn-glycero-3-phosphoethanolamine (n-C12:0) + H2O => laurate + sn-Glycero-3-phosphoethanolamine + H+ | cytosol | 3.1.1.5 | RPIC12D_RS16120 | -
Lysophospholipase L2 (2-acylglycerophosphoethanolamine, n-C14:0) | 2-Acyl-sn-glycero-3-phosphoethanolamine (n-C14:0) + H2O => sn-Glycero-3-phosphoethanolamine + H+ + tetradecanoate (n-C14:0) | cytosol | 3.1.1.5 | RPIC12D_RS16120 | -
Lysophospholipase L2 (2-acylglycerophosphoethanolamine, n-C14:1) | 2-Acyl-sn-glycero-3-phosphoethanolamine (n-C14:1) + H2O => sn-Glycero-3-phosphoethanolamine + H+ + tetradecenoate (n-C14:1) | cytosol | 3.1.1.5 | RPIC12D_RS16120 | -
Lysophospholipase L2 (2-acylglycerophosphoethanolamine, n-C16:0) | 2-Acyl-sn-glycero-3-phosphoethanolamine (n-C16:0) + H2O => sn-Glycero-3-phosphoethanolamine + H+ + Hexadecanoate (n-C16:0) | cytosol | 3.1.1.5 | RPIC12D_RS16120 | -
Lysophospholipase L2 (2-acylglycerophosphoethanolamine, n-C16:1) | 2-Acyl-sn-glycero-3-phosphoethanolamine (n-C16:1) + H2O => sn-Glycero-3-phosphoethanolamine + H+ + Hexadecenoate (n-C16:1) | cytosol | 3.1.1.5 | RPIC12D_RS16120 | -
Lysophospholipase L2 (2-acylglycerophosphoethanolamine, n-C18:0) | 2-Acyl-sn-glycero-3-phosphoethanolamine (n-C18:0) + H2O => sn-Glycero-3-phosphoethanolamine + H+ + octadecanoate (n-C18:0) | cytosol | 3.1.1.5 | RPIC12D_RS16120 | -
Lysophospholipase L2 (2-acylglycerophosphoethanolamine, n-C18:1) | 2-Acyl-sn-glycero-3-phosphoethanolamine (n-C18:1) + H2O => sn-Glycero-3-phosphoethanolamine + H+ + octadecenoate (n-C18:1) | cytosol | 3.1.1.5 | RPIC12D_RS16120 | -
Lysophospholipase L2 (2-acylglycerophosphoglycerol, n-C12:0) | 2-Acyl-sn-glycero-3-phosphoglycerol (n-C12:0) + H2O => laurate + Glycerophosphoglycerol + H+ | cytosol | 3.1.1.5 | RPIC12D_RS16120 | -
Lysophospholipase L2 (2-acylglycerophosphoglycerol, n-C14:0) | 2-Acyl-sn-glycero-3-phosphoglycerol (n-C14:0) + H2O => Glycerophosphoglycerol + H+ + tetradecanoate (n-C14:0) | cytosol | 3.1.1.5 | RPIC12D_RS16120 | -
Lysophospholipase L2 (2-acylglycerophosphoglycerol, n-C14:1) | 2-Acyl-sn-glycero-3-phosphoglycerol (n-C14:1) + H2O => Glycerophosphoglycerol + H+ + tetradecenoate (n-C14:1) | cytosol | 3.1.1.5 | RPIC12D_RS16120 | -
Lysophospholipase L2 (2-acylglycerophosphoglycerol, n-C16:0) | 2-Acyl-sn-glycero-3-phosphoglycerol (n-C16:0) + H2O => Glycerophosphoglycerol + H+ + Hexadecanoate (n-C16:0) | cytosol | 3.1.1.5 | RPIC12D_RS16120 | -
Lysophospholipase L2 (2-acylglycerophosphoglycerol, n-C16:1) | 2-Acyl-sn-glycero-3-phosphoglycerol (n-C16:1) + H2O => Glycerophosphoglycerol + H+ + Hexadecenoate (n-C16:1) | cytosol | 3.1.1.5 | RPIC12D_RS16120 | -
Lysophospholipase L2 (2-acylglycerophosphoglycerol, n-C18:0) | 2-Acyl-sn-glycero-3-phosphoglycerol (n-C18:0) + H2O => Glycerophosphoglycerol + H+ + octadecanoate (n-C18:0) | cytosol | 3.1.1.5 | RPIC12D_RS16120 | -
Lysophospholipase L2 (2-acylglycerophosphoglycerol, n-C18:1) | 2-Acyl-sn-glycero-3-phosphoglycerol (n-C18:1) + H2O => Glycerophosphoglycerol + H+ + octadecenoate (n-C18:1) | cytosol | 3.1.1.5 | RPIC12D_RS16120 | -

Subsystem: Glycerophospholipid metabolism